Lactobacillus coryniformis subsp. coryniformis KCTC 3167 (Tjmoutinho/Lactobacillus): Transport
Organism: Loigolactobacillus coryniformis subsp. coryniformis KCTC 3167 = DSM 20001
97 reactions and 84 genes.
The model file names no subsystems; reactions are grouped by the subsystem or pathway that their identifiers have in BiGG, VMH, KEGG or MetaCyc, so a group may be only a fragment of its pathway.

1. hydrogenase (ubiquinone-8: 2 protons), EC 1.18.99.1
   2 H+ [cytosol] + H2 [cytosol] + Ubiquinone-8 [cytosol] -> 2 H+ [extracellular] + Ubiquinol-8 [cytosol]
   Genes: 913848_._3_._peg_._1510

2. L-methionine R-oxide transport via ABC system
   H2O [cytosol] + ATP [cytosol] + L-methionine R-oxide [extracellular] -> ADP [cytosol] + Phosphate [cytosol] + H+ [cytosol] + L-methionine R-oxide [cytosol]
   Genes: (913848_._3_._peg_._1030 or 913848_._3_._peg_._641) and (913848_._3_._peg_._1032 or 913848_._3_._peg_._1033 or 913848_._3_._peg_._1147 or 913848_._3_._peg_._1148 or 913848_._3_._peg_._2138 or 913848_._3_._peg_._2139 or 913848_._3_._peg_._640 or 913848_._3_._peg_._7)

3. Lead (Pb+2) ABC transporter
   H2O [cytosol] + ATP [cytosol] + Pb [cytosol] -> ADP [cytosol] + Phosphate [cytosol] + H+ [cytosol] + Pb [extracellular]
   Genes: 913848_._3_._peg_._1542 or 913848_._3_._peg_._155 or 913848_._3_._peg_._1834 or 913848_._3_._peg_._436

4. glycine transport in/out via proton symport, EC 2.A.3.1.-
   Glycine [extracellular] + H+ [extracellular] <-> Glycine [cytosol] + H+ [cytosol]
   Genes: 913848_._3_._peg_._404 or 913848_._3_._peg_._953

5. oligopeptide-transporting ATPase, EC 3.6.3.23, 3.A.1.5.-
   H2O [cytosol] + ATP [cytosol] + L-alanylglycine [extracellular] -> ADP [cytosol] + Phosphate [cytosol] + H+ [cytosol] + L-alanylglycine [cytosol]
   Genes: 913848_._3_._peg_._364 or 913848_._3_._peg_._362 or 913848_._3_._peg_._363 or (913848_._3_._peg_._1283 or 913848_._3_._peg_._186 or 913848_._3_._peg_._360 or 913848_._3_._peg_._486 or 913848_._3_._peg_._488)

6. Dipeptide transport via ABC system (ala-thr), EC 3.A.1.5.-
   H2O [cytosol] + ATP [cytosol] + ala-L-Thr-L [extracellular] -> ADP [cytosol] + Phosphate [cytosol] + H+ [cytosol] + ala-L-Thr-L [cytosol]
   Genes: 913848_._3_._peg_._364 or 913848_._3_._peg_._362 or 913848_._3_._peg_._363 or (913848_._3_._peg_._1283 or 913848_._3_._peg_._186 or 913848_._3_._peg_._360 or 913848_._3_._peg_._486 or 913848_._3_._peg_._488)

7. Dipeptide transport via ABC system (ala-glu), EC 3.A.1.5.-
   H2O [cytosol] + ATP [cytosol] + ala-L-glu-L [extracellular] -> ADP [cytosol] + Phosphate [cytosol] + H+ [cytosol] + ala-L-glu-L [cytosol]
   Genes: 913848_._3_._peg_._364 or 913848_._3_._peg_._362 or 913848_._3_._peg_._363 or (913848_._3_._peg_._1283 or 913848_._3_._peg_._186 or 913848_._3_._peg_._360 or 913848_._3_._peg_._486 or 913848_._3_._peg_._488)

8. salicin transport via PEP:Pyr PTS
   Phosphoenolpyruvate [cytosol] + Salicin [extracellular] <-> Pyruvate [cytosol] + Salicin-6P [cytosol]
   Genes: (913848_._3_._peg_._1078 or 913848_._3_._peg_._1780) and (913848_._3_._peg_._1078 or 913848_._3_._peg_._1780 or 913848_._3_._peg_._2506) and (913848_._3_._peg_._1078 or 913848_._3_._peg_._1780 or 913848_._3_._peg_._2506) and 913848_._3_._peg_._1578

9. D-glucosamine transport via PEP:Pyr PTS
   Phosphoenolpyruvate [cytosol] + GLUM [extracellular] <-> Pyruvate [cytosol] + D-Glucosamine phosphate [cytosol]
   Genes: 913848_._3_._peg_._1578

10. D-fructose transport via PEP:Pyr PTS
   Phosphoenolpyruvate [cytosol] + D-Fructose [extracellular] <-> Pyruvate [cytosol] + D-fructose-1-phosphate [cytosol]
   Genes: (913848_._3_._peg_._353 or 913848_._3_._peg_._354) and (913848_._3_._peg_._353 or 913848_._3_._peg_._354) and (913848_._3_._peg_._353 or 913848_._3_._peg_._354) and 913848_._3_._peg_._1578

11. mannitol transport via PEP:Pyr PTS
   Phosphoenolpyruvate [cytosol] + D-Mannitol [extracellular] <-> Pyruvate [cytosol] + D-mannitol-1-phosphate [cytosol]
   Genes: 913848_._3_._peg_._137 and 913848_._3_._peg_._139 and 913848_._3_._peg_._139 and 913848_._3_._peg_._1578

12. maltose transport via PEP:Pyr PTS
   Phosphoenolpyruvate [cytosol] + Maltose [extracellular] <-> Pyruvate [cytosol] + maltose-6-phosphate [cytosol]
   Genes: 913848_._3_._peg_._1578

13. sucrose transport via PEP:Pyr PTS
   Phosphoenolpyruvate [cytosol] + Sucrose [extracellular] <-> Pyruvate [cytosol] + 6-Phosphosucrose [cytosol]
   Genes: 913848_._3_._peg_._1578 and 913848_._3_._peg_._958 and 913848_._3_._peg_._958

14. Galactitol transport via PEP:Pyr PTS
   Phosphoenolpyruvate [cytosol] + Dulcose [extracellular] <-> Pyruvate [cytosol] + Galactitol 1-phosphate [cytosol]
   Genes: 913848_._3_._peg_._1578

15. N-Acetyl-D-glucosamine transport via PEP:Pyr PTS
   Phosphoenolpyruvate [cytosol] + N-Acetyl-D-glucosamine [extracellular] <-> Pyruvate [cytosol] + N-Acetyl-D-glucosamine 6-phosphate [cytosol]
   Genes: 913848_._3_._peg_._1578 and 913848_._3_._peg_._2490 and 913848_._3_._peg_._2490

16. arbutin transport via PEP:Pyr PTS
   Phosphoenolpyruvate [cytosol] + Ursin [extracellular] <-> Pyruvate [cytosol] + Arbutin-6P [cytosol]
   Genes: (913848_._3_._peg_._1078 or 913848_._3_._peg_._1780) and (913848_._3_._peg_._1078 or 913848_._3_._peg_._1780 or 913848_._3_._peg_._2506) and (913848_._3_._peg_._1078 or 913848_._3_._peg_._1780 or 913848_._3_._peg_._2506) and 913848_._3_._peg_._1578

17. D-sorbitol transport via PEP:Pyr PTS
   Phosphoenolpyruvate [cytosol] + Sorbitol [extracellular] <-> Pyruvate [cytosol] + Sorbitol 6-phosphate [cytosol]
   Genes: 913848_._3_._peg_._1578 and 913848_._3_._peg_._2494

18. D-mannose transport via PEP:Pyr PTS
   Phosphoenolpyruvate [cytosol] + D-Mannose [extracellular] <-> Pyruvate [cytosol] + D-mannose-6-phosphate [cytosol]
   Genes: 913848_._3_._peg_._234 or ((913848_._3_._peg_._236 or 913848_._3_._peg_._237 or 913848_._3_._peg_._238) and (913848_._3_._peg_._236 or 913848_._3_._peg_._238) and 913848_._3_._peg_._1578 and 913848_._3_._peg_._235)

19. D-glucose transport via PEP:Pyr PTS
   D-Glucose [extracellular] + Phosphoenolpyruvate [cytosol] <-> Pyruvate [cytosol] + D-glucose-6-phosphate [cytosol]
   Genes: 913848_._3_._peg_._1578

20. trehalose transport via PEP:Pyr PTS
   Phosphoenolpyruvate [cytosol] + TRHL [extracellular] <-> Pyruvate [cytosol] + Trehalose 6-phosphate [cytosol]
   Genes: 913848_._3_._peg_._1578

21. cellobiose transport via PEP:Pyr PTS
   Phosphoenolpyruvate [cytosol] + CELB [extracellular] <-> Pyruvate [cytosol] + cellobiose 6-phoshate [cytosol]
   Genes: ((913848_._3_._peg_._2367 or 913848_._3_._peg_._2368) and (913848_._3_._peg_._2371 or 913848_._3_._peg_._2525)) or 913848_._3_._peg_._2526

22. Cadmium-translocating P-type ATPase, EC 3.6.3.3, 3.6.3.46, 3.A.3.-.-
   H2O [cytosol] + ATP [cytosol] + Cd2+ [cytosol] -> ADP [cytosol] + Phosphate [cytosol] + H+ [cytosol] + Cd2+ [extracellular]
   Genes: 913848_._3_._peg_._1542 or 913848_._3_._peg_._155 or 913848_._3_._peg_._1834 or 913848_._3_._peg_._436

23. H2Ot5
   H2O [cytosol] -> H2O [extracellular]

24. glycerol-3-phosphate transport in via proton symport
   H+ [extracellular] + Glycerol-3-phosphate [extracellular] <-> H+ [cytosol] + Glycerol-3-phosphate [cytosol]
   Genes: 913848_._3_._peg_._1143

25. oligopeptide-transporting ATPase, EC 3.6.3.23, 3.A.1.5.-
   H2O [cytosol] + ATP [cytosol] + Cys-Gly [extracellular] -> ADP [cytosol] + Phosphate [cytosol] + H+ [cytosol] + Cys-Gly [cytosol]
   Genes: 913848_._3_._peg_._364 or 913848_._3_._peg_._362 or 913848_._3_._peg_._363 or (913848_._3_._peg_._1283 or 913848_._3_._peg_._186 or 913848_._3_._peg_._360 or 913848_._3_._peg_._486 or 913848_._3_._peg_._488)

26. D-gluconate transport via proton symport, reversible
   H+ [extracellular] + GLCN [extracellular] <-> H+ [cytosol] + GLCN [cytosol]
   Genes: 913848_._3_._peg_._2030

27. Ammonia transport via diffusion
   NH3 [extracellular] <-> NH3 [cytosol]
   Genes: 913848_._3_._peg_._1888

28. oligopeptide-transporting ATPase, EC 3.6.3.23, 3.A.1.5.-
   H2O [cytosol] + ATP [cytosol] + Gly-Met [extracellular] -> ADP [cytosol] + Phosphate [cytosol] + H+ [cytosol] + Gly-Met [cytosol]
   Genes: 913848_._3_._peg_._364 or 913848_._3_._peg_._362 or 913848_._3_._peg_._363 or (913848_._3_._peg_._1283 or 913848_._3_._peg_._186 or 913848_._3_._peg_._360 or 913848_._3_._peg_._486 or 913848_._3_._peg_._488)

29. phosphate-transporting ATPase, EC 3.6.3.27, 3.A.1.7.-, 7.3.2.1
   H2O [cytosol] + ATP [cytosol] + Phosphate [extracellular] <-> ADP [cytosol] + 2 Phosphate [cytosol] + H+ [cytosol]
   Genes: (913848_._3_._peg_._83 or 913848_._3_._peg_._84) and 913848_._3_._peg_._80 and 913848_._3_._peg_._81 and 913848_._3_._peg_._82

30. nonpolar-amino-acid-transporting ATPase, EC 3.6.3.22
   H2O [cytosol] + ATP [cytosol] + L-Methionine [extracellular] -> ADP [cytosol] + Phosphate [cytosol] + L-Methionine [cytosol] + H+ [cytosol]
   Genes: (913848_._3_._peg_._1030 or 913848_._3_._peg_._641) and (913848_._3_._peg_._1032 or 913848_._3_._peg_._1033 or 913848_._3_._peg_._1147 or 913848_._3_._peg_._1148 or 913848_._3_._peg_._2138 or 913848_._3_._peg_._2139 or 913848_._3_._peg_._640 or 913848_._3_._peg_._7)

31. cytochrome oxidase bo3 (ubiquinol-8: 2.5 protons)
   0.5 O2 [cytosol] + 2.5 H+ [cytosol] + Ubiquinol-8 [cytosol] -> H2O [cytosol] + 2.5 H+ [extracellular] + Ubiquinone-8 [cytosol]
   Genes: 913848_._3_._peg_._1509 and 913848_._3_._peg_._1510

32. Choline ABC transport
   H2O [cytosol] + ATP [cytosol] + Choline sulfate [extracellular] -> ADP [cytosol] + Phosphate [cytosol] + H+ [cytosol] + Choline sulfate [cytosol]
   Genes: 913848_._3_._peg_._2147

33. zinc transport via ABC system, EC 3.A.1.15.-, 7.2.2.s
   H2O [cytosol] + ATP [cytosol] + Zn2+ [extracellular] -> ADP [cytosol] + Phosphate [cytosol] + Zn2+ [cytosol] + H+ [cytosol]
   Genes: 913848_._3_._peg_._2016

34. choline transport via ABC system
   H2O [cytosol] + ATP [cytosol] + Choline [extracellular] -> ADP [cytosol] + Phosphate [cytosol] + H+ [cytosol] + Choline [cytosol]
   Genes: 913848_._3_._peg_._2147

35. oligopeptide-transporting ATPase, EC 3.6.3.23, 3.A.1.5.-
   H2O [cytosol] + ATP [cytosol] + ala-L-asp-L [extracellular] -> ADP [cytosol] + Phosphate [cytosol] + H+ [cytosol] + ala-L-asp-L [cytosol]
   Genes: 913848_._3_._peg_._364 or 913848_._3_._peg_._362 or 913848_._3_._peg_._363 or (913848_._3_._peg_._1283 or 913848_._3_._peg_._186 or 913848_._3_._peg_._360 or 913848_._3_._peg_._486 or 913848_._3_._peg_._488)

36. 2-dehydro-3-deoxy-D-gluconate transport via proton symport, reversible
   H+ [extracellular] + 2-keto-3-deoxygluconate [extracellular] <-> H+ [cytosol] + 2-keto-3-deoxygluconate [cytosol]
   Genes: 913848_._3_._peg_._2620 or 913848_._3_._peg_._2621

37. Gly-Phe ABC transporters, EC 3.A.1.5.-
   H2O [cytosol] + ATP [cytosol] + Gly-Phe [extracellular] -> ADP [cytosol] + Phosphate [cytosol] + H+ [cytosol] + Gly-Phe [cytosol]
   Genes: 913848_._3_._peg_._364 or 913848_._3_._peg_._362 or 913848_._3_._peg_._363 or (913848_._3_._peg_._1283 or 913848_._3_._peg_._186 or 913848_._3_._peg_._360 or 913848_._3_._peg_._486 or 913848_._3_._peg_._488)

38. D-serine transport via proton symport, EC 2.A.3.1.-
   H+ [extracellular] + D-Serine [extracellular] <-> H+ [cytosol] + D-Serine [cytosol]
   Genes: 913848_._3_._peg_._404 or 913848_._3_._peg_._953

39. SERt2, EC 2.A.42.-.-
   L-Serine [extracellular] + H+ [extracellular] <-> L-Serine [cytosol] + H+ [cytosol]
   Genes: 913848_._3_._peg_._404 or 913848_._3_._peg_._953

40. D-xylose transport in via proton symport
   H+ [extracellular] + Xylose [extracellular] <-> H+ [cytosol] + Xylose [cytosol]
   Genes: 913848_._3_._peg_._2400

41. D-methionine transport via ABC system, EC 7.4.2.j
   H2O [cytosol] + ATP [cytosol] + D-Methionine [extracellular] -> ADP [cytosol] + Phosphate [cytosol] + H+ [cytosol] + D-Methionine [cytosol]
   Genes: (913848_._3_._peg_._1030 or 913848_._3_._peg_._641) and (913848_._3_._peg_._1032 or 913848_._3_._peg_._1033 or 913848_._3_._peg_._1147 or 913848_._3_._peg_._1148 or 913848_._3_._peg_._2138 or 913848_._3_._peg_._2139 or 913848_._3_._peg_._640 or 913848_._3_._peg_._7)

42. Aspartate-H+ symport
   L-Aspartate [extracellular] + H+ [extracellular] <-> L-Aspartate [cytosol] + H+ [cytosol]
   Genes: 913848_._3_._peg_._1494

43. Butyro-betaine ABC transport
   H2O [cytosol] + ATP [cytosol] + Butyro-betaine [extracellular] -> ADP [cytosol] + Phosphate [cytosol] + H+ [cytosol] + Butyro-betaine [cytosol]
   Genes: 913848_._3_._peg_._935 and 913848_._3_._peg_._936 and 913848_._3_._peg_._936

44. Gly-Cys ABC transporters, EC 3.A.1.5.-
   H2O [cytosol] + ATP [cytosol] + Gly-Cys [extracellular] -> ADP [cytosol] + Phosphate [cytosol] + H+ [cytosol] + Gly-Cys [cytosol]
   Genes: 913848_._3_._peg_._364 or 913848_._3_._peg_._362 or 913848_._3_._peg_._363 or (913848_._3_._peg_._1283 or 913848_._3_._peg_._186 or 913848_._3_._peg_._360 or 913848_._3_._peg_._486 or 913848_._3_._peg_._488)

45. Xanthine ion-coupled transport, EC 2.A.40.-.-
   H+ [extracellular] + XAN [extracellular] <-> H+ [cytosol] + XAN [cytosol]
   Genes: 913848_._3_._peg_._143 or 913848_._3_._peg_._1500 or 913848_._3_._peg_._1825 or 913848_._3_._peg_._2181

46. oligopeptide-transporting ATPase, EC 3.6.3.23, 3.A.1.5.-
   H2O [cytosol] + ATP [cytosol] + Gly-Gln [extracellular] -> ADP [cytosol] + Phosphate [cytosol] + H+ [cytosol] + Gly-Gln [cytosol]
   Genes: 913848_._3_._peg_._364 or 913848_._3_._peg_._362 or 913848_._3_._peg_._363 or (913848_._3_._peg_._1283 or 913848_._3_._peg_._186 or 913848_._3_._peg_._360 or 913848_._3_._peg_._486 or 913848_._3_._peg_._488)

47. riboflavin transport in via proton symport
   H+ [extracellular] + Riboflavin [extracellular] <-> H+ [cytosol] + Riboflavin [cytosol]
   Genes: 913848_._3_._peg_._830

48. D-alanine transport via proton symport, EC 2.A.3.1.-
   H+ [extracellular] + D-Alanine [extracellular] <-> H+ [cytosol] + D-Alanine [cytosol]
   Genes: (913848_._3_._peg_._404 or 913848_._3_._peg_._953) or (913848_._3_._peg_._404 or 913848_._3_._peg_._953)

49. L-lysine reversible transport via proton symport
   L-Lysine [extracellular] + H+ [extracellular] <-> L-Lysine [cytosol] + H+ [cytosol]
   Genes: 913848_._3_._peg_._1336

50. Glycine betaine transport via ABC system, EC 3.A.1.12.-
   H2O [cytosol] + ATP [cytosol] + BET [extracellular] -> ADP [cytosol] + Phosphate [cytosol] + H+ [cytosol] + BET [cytosol]
   Genes: (913848_._3_._peg_._935 and 913848_._3_._peg_._936 and 913848_._3_._peg_._936) or 913848_._3_._peg_._935

51. Gly-Try ABC transporters, EC 3.A.1.5.-
   H2O [cytosol] + ATP [cytosol] + Gly-Tyr [extracellular] -> ADP [cytosol] + Phosphate [cytosol] + H+ [cytosol] + Gly-Tyr [cytosol]
   Genes: 913848_._3_._peg_._364 or 913848_._3_._peg_._362 or 913848_._3_._peg_._363 or (913848_._3_._peg_._1283 or 913848_._3_._peg_._186 or 913848_._3_._peg_._360 or 913848_._3_._peg_._486 or 913848_._3_._peg_._488)

52. ATP phosphohydrolase (ferric-ion-transporting), EC 3.6.3.30, 7.2.2.e
   H2O [cytosol] + ATP [cytosol] + fe3 [extracellular] -> ADP [cytosol] + Phosphate [cytosol] + H+ [cytosol] + fe3 [cytosol]

53. Proton sodium antiport
   H+ [cytosol] + Na+ [extracellular] <-> H+ [extracellular] + Na+ [cytosol]
   Genes: 913848_._3_._peg_._2607 or 913848_._3_._peg_._380 or 913848_._3_._peg_._380

54. Nitrate reductase (Menaquinol-8)
   2 H+ [cytosol] + Nitrate [cytosol] + Menaquinol 8 [cytosol] <-> H2O [cytosol] + 2 H+ [extracellular] + Nitrite [cytosol] + Menaquinone 8 [cytosol]
   Genes: 913848_._3_._peg_._1939 and 913848_._3_._peg_._1940 and 913848_._3_._peg_._1942

55. manganese transport in via proton symport, EC 2.A.55.-.-
   Mn2+ [extracellular] + H+ [extracellular] -> Mn2+ [cytosol] + H+ [cytosol]
   Genes: 913848_._3_._peg_._1125 or 913848_._3_._peg_._286

56. cobalt transport in/out via permease (no H+)
   Co2+ [cytosol] <-> Co2+ [extracellular]
   Genes: 913848_._3_._peg_._39 or 913848_._3_._peg_._584

57. Nitrate reductase (Ubiquinol-8), EC 1.7.99.4
   2 H+ [cytosol] + Nitrate [cytosol] + Ubiquinol-8 [cytosol] -> H2O [cytosol] + 2 H+ [extracellular] + Nitrite [cytosol] + Ubiquinone-8 [cytosol]
   Genes: 913848_._3_._peg_._1939 and 913848_._3_._peg_._1940 and 913848_._3_._peg_._1942

58. arsenobetaine transport in via ABC system
   H2O [cytosol] + ATP [cytosol] + ARSENOBETAINE [extracellular] -> ADP [cytosol] + Phosphate [cytosol] + H+ [cytosol] + ARSENOBETAINE [cytosol]
   Genes: 913848_._3_._peg_._935 and 913848_._3_._peg_._936 and 913848_._3_._peg_._936

59. L-methionine S-oxide transport via ABC system
   H2O [cytosol] + ATP [cytosol] + L-Methionine S-oxide [extracellular] -> ADP [cytosol] + Phosphate [cytosol] + H+ [cytosol] + L-Methionine S-oxide [cytosol]
   Genes: (913848_._3_._peg_._1030 or 913848_._3_._peg_._641) and (913848_._3_._peg_._1032 or 913848_._3_._peg_._1033 or 913848_._3_._peg_._1147 or 913848_._3_._peg_._1148 or 913848_._3_._peg_._2138 or 913848_._3_._peg_._2139 or 913848_._3_._peg_._640 or 913848_._3_._peg_._7)

60. Mercury (Hg+2) ABC transporter
   H2O [cytosol] + ATP [cytosol] + Hg2+ [cytosol] -> ADP [cytosol] + Phosphate [cytosol] + H+ [cytosol] + Hg2+ [extracellular]
   Genes: 913848_._3_._peg_._1542 or 913848_._3_._peg_._155 or 913848_._3_._peg_._1834 or 913848_._3_._peg_._436

61. oligopeptide-transporting ATPase, EC 3.6.3.23, 3.A.1.5.-
   H2O [cytosol] + ATP [cytosol] + Ala-Leu [extracellular] -> ADP [cytosol] + Phosphate [cytosol] + H+ [cytosol] + Ala-Leu [cytosol]
   Genes: 913848_._3_._peg_._364 or 913848_._3_._peg_._362 or 913848_._3_._peg_._363 or (913848_._3_._peg_._1283 or 913848_._3_._peg_._186 or 913848_._3_._peg_._360 or 913848_._3_._peg_._486 or 913848_._3_._peg_._488)

62. oligopeptide-transporting ATPase, EC 3.6.3.23
   H2O [cytosol] + ATP [cytosol] + gly-asp-L [extracellular] -> ADP [cytosol] + Phosphate [cytosol] + H+ [cytosol] + gly-asp-L [cytosol]
   Genes: 913848_._3_._peg_._364 or 913848_._3_._peg_._362 or 913848_._3_._peg_._363 or (913848_._3_._peg_._1283 or 913848_._3_._peg_._186 or 913848_._3_._peg_._360 or 913848_._3_._peg_._486 or 913848_._3_._peg_._488)

63. cytochrome oxidase bd (menaquinol-8: 2 protons)
   0.5 O2 [cytosol] + 2 H+ [cytosol] + Menaquinol 8 [cytosol] -> H2O [cytosol] + 2 H+ [extracellular] + Menaquinone 8 [cytosol]
   Genes: 913848_._3_._peg_._1510 or 913848_._3_._peg_._1509

64. GLUt2
   L-Glutamate [extracellular] + H+ [extracellular] <-> L-Glutamate [cytosol] + H+ [cytosol]
   Genes: 913848_._3_._peg_._1494

65. Hypoxanthine ion-coupled transport
   H+ [extracellular] + HYXN [extracellular] <-> H+ [cytosol] + HYXN [cytosol]
   Genes: 913848_._3_._peg_._1984 or 913848_._3_._peg_._496

66. Crotono-betaine ABC transport
   H2O [cytosol] + ATP [cytosol] + crotonobetaine [extracellular] -> ADP [cytosol] + Phosphate [cytosol] + H+ [cytosol] + crotonobetaine [cytosol]
   Genes: 913848_._3_._peg_._935 and 913848_._3_._peg_._936 and 913848_._3_._peg_._936

67. Dipeptide transport via ABC system (gly-pro-L), EC 3.A.1.5.-
   H2O [cytosol] + ATP [cytosol] + gly-pro-L [extracellular] -> ADP [cytosol] + Phosphate [cytosol] + H+ [cytosol] + gly-pro-L [cytosol]
   Genes: 913848_._3_._peg_._364 or 913848_._3_._peg_._362 or 913848_._3_._peg_._363 or (913848_._3_._peg_._1283 or 913848_._3_._peg_._186 or 913848_._3_._peg_._360 or 913848_._3_._peg_._486 or 913848_._3_._peg_._488)

68. Gly-Leu ABC transporters, EC 3.A.1.5.-
   H2O [cytosol] + ATP [cytosol] + Gly-Leu [extracellular] -> ADP [cytosol] + Phosphate [cytosol] + H+ [cytosol] + Gly-Leu [cytosol]
   Genes: 913848_._3_._peg_._364 or 913848_._3_._peg_._362 or 913848_._3_._peg_._363 or (913848_._3_._peg_._1283 or 913848_._3_._peg_._186 or 913848_._3_._peg_._360 or 913848_._3_._peg_._486 or 913848_._3_._peg_._488)

69. Biotin ABC transporter
   H2O [cytosol] + ATP [cytosol] + BIOT [extracellular] -> ADP [cytosol] + Phosphate [cytosol] + H+ [cytosol] + BIOT [cytosol]
   Genes: 913848_._3_._peg_._1073 or 913848_._3_._peg_._1280

70. O2 transport via diffusion
   O2 [extracellular] <-> O2 [cytosol]

71. Dipeptide transport via ABC system (gly-glu)
   H2O [cytosol] + ATP [cytosol] + gly-glu-L [extracellular] -> ADP [cytosol] + Phosphate [cytosol] + H+ [cytosol] + gly-glu-L [cytosol]
   Genes: 913848_._3_._peg_._364 or 913848_._3_._peg_._362 or 913848_._3_._peg_._363 or (913848_._3_._peg_._1283 or 913848_._3_._peg_._186 or 913848_._3_._peg_._360 or 913848_._3_._peg_._486 or 913848_._3_._peg_._488)

72. oligopeptide-transporting ATPase, EC 3.6.3.23, 3.A.1.5.-
   H2O [cytosol] + ATP [cytosol] + Ala-Gln [extracellular] -> ADP [cytosol] + Phosphate [cytosol] + H+ [cytosol] + Ala-Gln [cytosol]
   Genes: 913848_._3_._peg_._364 or 913848_._3_._peg_._362 or 913848_._3_._peg_._363 or (913848_._3_._peg_._1283 or 913848_._3_._peg_._186 or 913848_._3_._peg_._360 or 913848_._3_._peg_._486 or 913848_._3_._peg_._488)

73. Uracil permease, EC 2.A.40.-.-
   H+ [extracellular] + Uracil [extracellular] <-> H+ [cytosol] + Uracil [cytosol]
   Genes: 913848_._3_._peg_._721

74. Dipeptide transport via ABC system (met-ala), EC 3.A.1.5.-
   H2O [cytosol] + ATP [cytosol] + met-L-ala-L [extracellular] -> ADP [cytosol] + Phosphate [cytosol] + H+ [cytosol] + met-L-ala-L [cytosol]
   Genes: 913848_._3_._peg_._364 or 913848_._3_._peg_._362 or 913848_._3_._peg_._363 or (913848_._3_._peg_._1283 or 913848_._3_._peg_._186 or 913848_._3_._peg_._360 or 913848_._3_._peg_._486 or 913848_._3_._peg_._488)

75. Dipeptide transport via ABC system (gly-asn), EC 3.A.1.5.-
   H2O [cytosol] + ATP [cytosol] + gly-asn-L [extracellular] -> ADP [cytosol] + Phosphate [cytosol] + H+ [cytosol] + gly-asn-L [cytosol]
   Genes: 913848_._3_._peg_._364 or 913848_._3_._peg_._362 or 913848_._3_._peg_._363 or (913848_._3_._peg_._1283 or 913848_._3_._peg_._186 or 913848_._3_._peg_._360 or 913848_._3_._peg_._486 or 913848_._3_._peg_._488)

76. Potassium uptake, EC 1.A.1.-.-
   K+ [extracellular] <-> K+ [cytosol]
   Genes: 913848_._3_._peg_._2277

77. oligopeptide-transporting ATPase, EC 3.6.3.23, 3.A.1.5.-
   H2O [cytosol] + ATP [cytosol] + Ala-His [extracellular] -> ADP [cytosol] + Phosphate [cytosol] + H+ [cytosol] + Ala-His [cytosol]
   Genes: 913848_._3_._peg_._364 or 913848_._3_._peg_._362 or 913848_._3_._peg_._363 or (913848_._3_._peg_._1283 or 913848_._3_._peg_._186 or 913848_._3_._peg_._360 or 913848_._3_._peg_._486 or 913848_._3_._peg_._488)

78. CO2 transporter via diffusion
   CO2 [extracellular] <-> CO2 [cytosol]

79. Pantothenate sodium symporter
   PAN [extracellular] + Na+ [extracellular] -> PAN [cytosol] + Na+ [cytosol]

80. Heme transport via ABC system
   H2O [cytosol] + ATP [cytosol] + Heme [extracellular] -> ADP [cytosol] + Phosphate [cytosol] + Heme [cytosol] + H+ [cytosol]

81. NADH dehydrogenase (demethylmenaquinone-8 & 2.8 protons), EC 1.6.5.3
   NAD [cytosol] + 2.8 H+ [extracellular] + 2-Demethylmenaquinol 8 [cytosol] -> NADH [cytosol] + 3.8 H+ [cytosol] + 2-Demethylmenaquinone 8 [cytosol]

82. thiamine transport via ABC system, EC 7.6.2.p
   H2O [cytosol] + ATP [cytosol] + Thiamin [extracellular] -> ADP [cytosol] + Phosphate [cytosol] + H+ [cytosol] + Thiamin [cytosol]

83. Menaquinone transport
   Menaquinone 7 [extracellular] -> Menaquinone 7 [cytosol]

84. folate transport via proton simport
   H+ [extracellular] + Folate [extracellular] -> H+ [cytosol] + Folate [cytosol]

85. Octadecanoate transport via proton symport
   H+ [extracellular] + ocdca [extracellular] -> H+ [cytosol] + ocdca [cytosol]

86. ATP-dependent permease AUS1
   Lanosterol [extracellular] -> Lanosterol [cytosol]

87. nonpolar-amino-acid-transporting ATPase, EC 3.6.3.22
   H2O [cytosol] + ATP [cytosol] + L-Isoleucine [extracellular] -> ADP [cytosol] + Phosphate [cytosol] + H+ [cytosol] + L-Isoleucine [cytosol]

88. chlorideion transport out via diffusion
   Cl- [extracellular] -> Cl- [cytosol]

89. NMN permease
   Nicotinamide ribonucleotide [extracellular] -> Nicotinamide ribonucleotide [cytosol]

90. calcium transport in/out via proton antiporter, EC 2.A.19.-.-
   Ca2+ [extracellular] + H+ [cytosol] -> Ca2+ [cytosol] + H+ [extracellular]

91. L-tryptophan transport in via proton symport, EC 2.A.3.1.-
   L-Tryptophan [extracellular] + H+ [extracellular] -> L-Tryptophan [cytosol] + H+ [cytosol]

92. spermidine transport via ABC system, EC 3.6.3.31
   H2O [cytosol] + ATP [cytosol] + Spermidine [extracellular] -> ADP [cytosol] + Phosphate [cytosol] + H+ [cytosol] + Spermidine [cytosol]

93. sulfate transport in via proton symport, EC 2.A.53.-.-
   Sulfate [extracellular] + H+ [extracellular] -> Sulfate [cytosol] + H+ [cytosol]

94. Copper transport via ABC system
   H2O [cytosol] + ATP [cytosol] + Cu2+ [extracellular] -> ADP [cytosol] + Phosphate [cytosol] + Cu2+ [cytosol] + H+ [cytosol]
   Genes: 913848_._3_._peg_._1542 or 913848_._3_._peg_._155 or 913848_._3_._peg_._1834 or 913848_._3_._peg_._436

95. Copper-transporting ATPase, EC 3.6.3.-, 3.6.3.4, 3.A.3.-.-
   H2O [cytosol] + ATP [cytosol] + Cu2+ [cytosol] -> ADP [cytosol] + Phosphate [cytosol] + Cu2+ [extracellular] + H+ [cytosol]
   Genes: 913848_._3_._peg_._1542 or 913848_._3_._peg_._155 or 913848_._3_._peg_._1834 or 913848_._3_._peg_._436

96. Mg2+-importing ATPase, EC 3.6.3.2, 7.2.2.m
   H2O [cytosol] + ATP [cytosol] + Mg [extracellular] -> ADP [cytosol] + Phosphate [cytosol] + H+ [cytosol] + Mg [cytosol]

97. magnesium transport in/out via permease (no H+), EC 1.A.35.-.-
   Mg [cytosol] <-> Mg [extracellular]
   Genes: 913848_._3_._peg_._39 or 913848_._3_._peg_._584

Genes: 913848_._3_._peg_._1510, 913848_._3_._peg_._1030, 913848_._3_._peg_._641, 913848_._3_._peg_._1032, 913848_._3_._peg_._1033, 913848_._3_._peg_._1147, 913848_._3_._peg_._1148, 913848_._3_._peg_._2138, 913848_._3_._peg_._2139, 913848_._3_._peg_._640, 913848_._3_._peg_._7, 913848_._3_._peg_._1542, 913848_._3_._peg_._155, 913848_._3_._peg_._1834, 913848_._3_._peg_._436, 913848_._3_._peg_._404, 913848_._3_._peg_._953, 913848_._3_._peg_._364, 913848_._3_._peg_._362, 913848_._3_._peg_._363, 913848_._3_._peg_._1283, 913848_._3_._peg_._186, 913848_._3_._peg_._360, 913848_._3_._peg_._486, 913848_._3_._peg_._488, 913848_._3_._peg_._1078, 913848_._3_._peg_._1780, 913848_._3_._peg_._2506, 913848_._3_._peg_._1578, 913848_._3_._peg_._353, 913848_._3_._peg_._354, 913848_._3_._peg_._1143, 913848_._3_._peg_._137, 913848_._3_._peg_._139, 913848_._3_._peg_._2030, 913848_._3_._peg_._1888, 913848_._3_._peg_._83, 913848_._3_._peg_._84, 913848_._3_._peg_._80, 913848_._3_._peg_._81, 913848_._3_._peg_._82, 913848_._3_._peg_._1509, 913848_._3_._peg_._2147, 913848_._3_._peg_._2016, 913848_._3_._peg_._958, 913848_._3_._peg_._2620, 913848_._3_._peg_._2621, 913848_._3_._peg_._2400, 913848_._3_._peg_._1494, 913848_._3_._peg_._2490, 913848_._3_._peg_._935, 913848_._3_._peg_._936, 913848_._3_._peg_._143, 913848_._3_._peg_._1500, 913848_._3_._peg_._1825, 913848_._3_._peg_._2181, 913848_._3_._peg_._830, 913848_._3_._peg_._2494, 913848_._3_._peg_._234, 913848_._3_._peg_._236, 913848_._3_._peg_._237, 913848_._3_._peg_._238, 913848_._3_._peg_._235, 913848_._3_._peg_._1336, 913848_._3_._peg_._2607, 913848_._3_._peg_._380, 913848_._3_._peg_._1939, 913848_._3_._peg_._1940, 913848_._3_._peg_._1942, 913848_._3_._peg_._1125, 913848_._3_._peg_._286, 913848_._3_._peg_._39, 913848_._3_._peg_._584, 913848_._3_._peg_._1984, 913848_._3_._peg_._496, 913848_._3_._peg_._1073, 913848_._3_._peg_._1280, 913848_._3_._peg_._721, 913848_._3_._peg_._2277, 913848_._3_._peg_._2367, 913848_._3_._peg_._2368, 913848_._3_._peg_._2371, 913848_._3_._peg_._2525, 913848_._3_._peg_._2526